One subsystem of BiGGr 562_60615, a genome-scale metabolic model of Escherichia coli (genome 562.60615): 18 reactions and 32 genes.
The model file names no subsystems; reactions are grouped by the subsystem or pathway that their identifiers have in BiGG, VMH, KEGG or MetaCyc, so a group may be only a fragment of its pathway.

- D-glucopyranose 1-phosphate(2-) + H2O => D-glucopyranose + phosphate in the cytosol. Glucose-1-phosphatase (EC 3.1.3.10), encoded by EPLELBPG_04288 or EPLELBPG_02563 or EPLELBPG_02758.
- ATP(4-) + D-glucopyranose => ADP(3-) + D-glucopyranose 6-phosphate(2-) + hydron in the cytosol. hexokinase (D-glucose:ATP) (EC 2.7.1.1, 2.7.1.2), encoded by EPLELBPG_04205.
- ADP(3-) + hydron + phosphonatoenolpyruvate => ATP(4-) + pyruvate in the cytosol. pyruvate kinase (EC 2.7.1.40), encoded by EPLELBPG_00042 or EPLELBPG_00217.
- ATP(4-) + D-glucopyranose 1-phosphate(2-) + hydron => ADP alpha-D-glucoside(2-) + diphosphate(3-) in the cytosol. glucose-1-phosphate adenylyltransferase (EC 2.7.7.27), encoded by EPLELBPG_03036.
- ATP(4-) + H2O + pyruvate => adenosine 5'-monophosphate(2-) + 2 hydron + phosphonatoenolpyruvate + phosphate in the cytosol. phosphoenolpyruvate synthase (EC 2.7.9.2), encoded by EPLELBPG_00190.
- glyceraldehyde 3-phosphate(2-) + NAD(1-) + phosphate <=> 3-phosphonato-D-glyceroyl phosphate(4-) + hydron + NADH(2-) in the cytosol. glyceraldehyde-3-phosphate dehydrogenase (EC 1.2.1.12, 1.2.1.59), encoded by EPLELBPG_00120 or EPLELBPG_00510.
- 3-phosphonato-D-glycerate(3-) + ATP(4-) <=> 3-phosphonato-D-glyceroyl phosphate(4-) + ADP(3-) in the cytosol. phosphoglycerate kinase (EC 2.7.2.3), encoded by EPLELBPG_03605.
- 2-phosphonato-D-glycerate(3-) <=> H2O + phosphonatoenolpyruvate in the cytosol. enolase (EC 4.2.1.11), encoded by EPLELBPG_03763.
- ATP(4-) + beta-D-fructofuranose 6-phosphate(2-) => ADP(3-) + beta-D-fructofuranose 1,6-bisphosphate(4-) + hydron in the cytosol. phosphofructokinase (EC 2.7.1.11), encoded by EPLELBPG_02527 or EPLELBPG_00169.
- beta-D-fructofuranose 1,6-bisphosphate(4-) + H2O => beta-D-fructofuranose 6-phosphate(2-) + phosphate in the cytosol. fructose-bisphosphatase (EC 3.1.3.11), encoded by EPLELBPG_02121 or EPLELBPG_02518 or EPLELBPG_03595 or EPLELBPG_02758.
- D-glucopyranose 6-phosphate(2-) <=> beta-D-fructofuranose 6-phosphate(2-) in the cytosol. glucose-6-phosphate isomerase (EC 5.3.1.9), encoded by EPLELBPG_02409.
- beta-D-fructofuranose 6-phosphate(2-) <=> dihydroxyacetone + glyceraldehyde 3-phosphate(2-) in the cytosol. fructose 6-phosphate aldolase (EC 4.1.2), encoded by EPLELBPG_01044 or EPLELBPG_02493.
- beta-D-fructofuranose 1,6-bisphosphate(4-) <=> glycerone phosphate(2-) + glyceraldehyde 3-phosphate(2-) in the cytosol. fructose-bisphosphate aldolase (EC 4.1.2.13), encoded by EPLELBPG_03606 or EPLELBPG_04474.
- glycerone phosphate(2-) <=> glyceraldehyde 3-phosphate(2-) in the cytosol. triose-phosphate isomerase (EC 5.3.1.1), encoded by EPLELBPG_02524.
- coenzyme A(4-) + NAD(1-) + pyruvate => acetyl-CoA(4-) + CO2 + NADH(2-) in the cytosol. pyruvate dehydrogenase (EC 1.2.1, 1.2.1.51, 1.2.4.1), encoded by EPLELBPG_01841 and EPLELBPG_01840 and EPLELBPG_01842.
- D-glucopyranose 6-phosphate(2-) + H2O => D-glucopyranose + phosphate in the cytosol. glucose-6-phosphate phosphatase (EC 3.1.3.58, 3.1.3.9), encoded by EPLELBPG_01047 or EPLELBPG_02623 or EPLELBPG_04288.
- D-glucopyranose 1-phosphate(2-) + H2O => D-glucopyranose + phosphate in the periplasm. Glucose-1-phosphatase (EC 3.1.3.10), encoded by EPLELBPG_00867 or EPLELBPG_01532.
- 2-phosphonato-D-glycerate(3-) <=> 3-phosphonato-D-glycerate(3-) in the cytosol. phosphoglycerate mutase (EC 5.4.2.1, 5.4.2.11, 5.4.2.12), encoded by EPLELBPG_01118 or EPLELBPG_02842.

Subsystem: Glycolysis / Gluconeogenesis